Valine, leucine and isoleucine biosynthesis in an organism or community that the file does not name
Subsystem of FNED7-bin-5_model_KBase_model (celawson87/reverseEcology), a genome-scale metabolic model of an organism or community that the file does not name. It holds 9 reactions and 7 genes.
The model file names no subsystems; reactions are grouped by the subsystem or pathway that their identifiers have in BiGG, VMH, KEGG or MetaCyc, so a group may be only a fragment of its pathway.

1. (S)-2-Aceto-2-hydroxybutanoate:NADP+ oxidoreductase (isomerizing), EC 1.1.1.86, 5.4.99.3
   2-Aceto-2-hydroxybutanoate ⇌ (R)-3-Hydroxy-3-methyl-2-oxopentanoate  (cytosol_0)
   Genes: ((FNED7-bin-5.genome.CDS.1545)) or ((FNED7-bin-5.genome.CDS.1545))

2. 2 3 Dihydroxy 3 methylpentanoate NADP oxidoreductase isomerizing, EC 1.1.1.86
   NADP + 2,3-Dihydroxy-3-methylvalerate ⇌ NADPH + H+ + (R)-3-Hydroxy-3-methyl-2-oxopentanoate  (cytosol_0)
   Genes: ((FNED7-bin-5.genome.CDS.1545)) or ((FNED7-bin-5.genome.CDS.1545))

3. 3-Isopropylmalate hydro-lyase, EC 4.2.1.33
   3-Isopropylmalate ⇌ H2O + 2-Isopropylmaleate  (cytosol_0)
   Genes: ((FNED7-bin-5.genome.CDS.1600)) or ((FNED7-bin-5.genome.CDS.1599)) or ((FNED7-bin-5.genome.CDS.1600) and (FNED7-bin-5.genome.CDS.1599))

4. 2-Isopropylmalate hydro-lyase, EC 4.2.1.33
   2-Isopropylmalate ⇌ H2O + 2-Isopropylmaleate  (cytosol_0)
   Genes: ((FNED7-bin-5.genome.CDS.1600)) or ((FNED7-bin-5.genome.CDS.1599)) or ((FNED7-bin-5.genome.CDS.1600) and (FNED7-bin-5.genome.CDS.1599))

5. 3-Isopropylmalate:NAD+ oxidoreductase, EC 1.1.1.85
   NAD + 3-Isopropylmalate ⇌ NADH + H+ + 2-isopropyl-3-oxosuccinate  (cytosol_0)
   Genes: ((FNED7-bin-5.genome.CDS.1549 or FNED7-bin-5.genome.CDS.1247 or FNED7-bin-5.genome.CDS.1548)) or ((FNED7-bin-5.genome.CDS.1549 or FNED7-bin-5.genome.CDS.1247 or FNED7-bin-5.genome.CDS.1548))

6. 2-Oxo-4-methyl-3-carboxypentanoate decarboxylation
   H+ + 2-isopropyl-3-oxosuccinate → CO2 + 4MOP  (cytosol_0)
   Genes: FNED7-bin-5.genome.CDS.1549 or FNED7-bin-5.genome.CDS.1247 or FNED7-bin-5.genome.CDS.1548

7. 2 3 Dihydroxy 3 methylpentanoate hydro lyase, EC 4.2.1.9
   2,3-Dihydroxy-3-methylvalerate → H2O + 3MOP  (cytosol_0)
   Genes: FNED7-bin-5.genome.CDS.1626

8. 2R 3S 3 methylmalate NAD oxidoreductase, EC 1.1.1.85
   NADH + CO2 + 2-Oxobutyrate ⇌ NAD + D-erythro-3-Methylmalate  (cytosol_0)
   Genes: FNED7-bin-5.genome.CDS.1548 or FNED7-bin-5.genome.CDS.1247 or FNED7-bin-5.genome.CDS.1549

9. 2 3 Dihydroxy 3 methylbutanoate NADP oxidoreductase isomerizing, EC 1.1.1.86
   NADP + 2,3-Dihydroxy-isovalerate ⇌ NADPH + H+ + 2-Oxo-3-hydroxyisovalerate  (cytosol_0)
   Genes: ((FNED7-bin-5.genome.CDS.1545)) or ((FNED7-bin-5.genome.CDS.1545))

Genes: FNED7-bin-5.genome.CDS.1545, FNED7-bin-5.genome.CDS.1600, FNED7-bin-5.genome.CDS.1599, FNED7-bin-5.genome.CDS.1549, FNED7-bin-5.genome.CDS.1247, FNED7-bin-5.genome.CDS.1548, FNED7-bin-5.genome.CDS.1626